# Homologous recombination - Chlamydia trachomatis L2/434/Bu(f)
KEGG pathway ctlf03440
Organism: Chlamydia trachomatis L2/434/Bu(f) (Prokaryotes > Bacteria > Chlamydiota > Chlamydia)
Genes are placed on KEGG's reference pathway by orthology. The organism may not use every step.
Class: Genetic Information Processing > Replication and repair

Homologous recombination (HR) is essential for the accurate repair of DNA double-strand breaks (DSBs), potentially lethal lesions. HR takes place in the late S-G2 phase of the cell cycle and involves the generation of a single-stranded region of DNA, followed by strand invasion, formation of a Holliday junction, DNA synthesis using the intact strand as a template, branch migration and resolution. It is investigated that RecA/Rad51 family proteins play a central role. The breast cancer susceptibility protein Brca2 and the RecQ helicase BLM (Bloom syndrome mutated) are tumor suppressors that maintain genome integrity, at least in part, through HR.

Genes:
- CTLFINAL_03685: single-stranded DNA exonuclease [K07462; EC 3.1.-.-]
- CTLFINAL_01580: single-stranded DNA-binding protein [K03111]
- CTLFINAL_01745: recombinase RecF [K03629]
- CTLFINAL_02585: recombinase RecR [K06187]
- CTLFINAL_00095: recombinase RecA [K03553]
- CTLFINAL_03985: Holliday junction DNA helicase RuvA [K03550]
- CTLFINAL_01560: Holliday junction DNA helicase RuvB [K03551; EC 5.6.2.4]
- CTLFINAL_03990: Holliday junction resolvase [K01159; EC 3.1.21.10]
- CTLFINAL_00035: exodeoxyribonuclease V subunit beta [K03582; EC 3.1.11.5]
- CTLFINAL_00040: exodeoxyribonuclease V subunit gamma [K03583; EC 3.1.11.5]
- CTLFINAL_00110: exodeoxyribonuclease V subunit alpha [K03581; EC 3.1.11.5]
- CTLFINAL_01525: ATPase AAA [K03581; EC 3.1.11.5]
- CTLFINAL_04215: DNA polymerase III subunit alpha [K02337; EC 2.7.7.7]
- CTLFINAL_01750: DNA polymerase III subunit beta [K02338; EC 2.7.7.7]
- CTLFINAL_02315: DNA polymerase III subunit delta' [K02343; EC 2.7.7.7]
- CTLFINAL_03070: DNA polymerase III subunit gamma/tau [K02343; EC 2.7.7.7]
- CTLFINAL_01600: DNA polymerase III subunit delta [K02340; EC 2.7.7.7]
- CTLFINAL_02695: DNA polymerase III subunit epsilon [K02342; EC 2.7.7.7]
- CTLFINAL_04170: DNA polymerase III subunit epsilon [K02342; EC 2.7.7.7]
- CTLFINAL_00790: primosome assembly protein PriA [K04066; EC 5.6.2.4]
